Mergem of draft translated to metanetx (mergem v1.1.0) (natJimenez/eukaryo_methods): Reactions with no subsystem (part 30 of 49)
Organism: an organism or community that the file does not name
3555 reactions and 4298 genes.

2458. Lipoprotein Lipase (HMR)
   Tags-Chylomicron-Pool + H2O => 1,2-Diacylglycerol-Chylomicron-Pool + Fatty-Acid-Chylomicron-Pool  (extracellular)
   Genes: gp___ONE____ZERO____ZERO____SEVEN____SEVEN____FIVE____ZERO____FIVE____NINE__ or gp___ONE____ZERO____ZERO____SEVEN____FIVE____FOUR____NINE____SIX____THREE__ or gp___ONE____ZERO____ZERO____SEVEN____FIVE____EIGHT____FIVE____FOUR____TWO__ or gp___ONE____ZERO____ZERO____SEVEN____SEVEN____FOUR____THREE____ONE____SEVEN__ or gp___ONE____ZERO____ZERO____SEVEN____FIVE____SEVEN____ZERO____SEVEN____FIVE__ or gp___ONE____ZERO____ZERO____SEVEN____FIVE____FIVE____NINE____TWO____FIVE__ or gp___ONE____ZERO____ZERO____SEVEN____SIX____ONE____SIX____FOUR____ONE__ or gp___ONE____ZERO____ZERO____SEVEN____FIVE____ZERO____SEVEN____SIX____TWO__ or gp___ONE____ZERO____ZERO____SEVEN____SIX____TWO____TWO____FIVE____THREE__ or gp___ONE____ZERO____ZERO____SEVEN____SIX____FOUR____TWO____SEVEN____EIGHT__ or gp___ONE____ZERO____ZERO____SEVEN____FIVE____EIGHT____NINE____ONE____TWO__ or gp___ONE____ZERO____ZERO____SEVEN____SEVEN____THREE____NINE____SIX____EIGHT__ or gp___ONE____ZERO____ZERO____SEVEN____SIX____SIX____FIVE____TWO____FOUR__ or gp___ONE____ZERO____ZERO____SEVEN____FIVE____TWO____FOUR____FOUR____NINE__ or gp___ONE____ONE____THREE____EIGHT____THREE____ZERO____EIGHT____ONE____SEVEN__ or gp___ONE____ZERO____ZERO____SEVEN____SIX____ONE____TWO____TWO____SIX__ or gp___ONE____ZERO____ZERO____SEVEN____SIX____SIX____TWO____THREE____ZERO__ or gp___ONE____ZERO____ZERO____SEVEN____FIVE____EIGHT____NINE____NINE____FIVE__ or gp___ONE____ZERO____ZERO____SEVEN____SEVEN____THREE____TWO____ZERO____SIX__ or gp___ONE____ZERO____ZERO____SEVEN____SEVEN____FOUR____EIGHT____ONE____FIVE__ or gp___ONE____ZERO____ZERO____SEVEN____FIVE____FOUR____ZERO____NINE____SEVEN__ or gp___ONE____ZERO____ZERO____SEVEN____SIX____FIVE____ZERO____ZERO____ZERO__ or gp___ONE____ZERO____ZERO____SEVEN____SIX____EIGHT____SIX____SEVEN____ZERO__ or gp___ONE____ZERO____ZERO____SEVEN____SIX____ONE____THREE____SEVEN____FOUR__ or gp___ONE____ZERO____ZERO____SEVEN____FIVE____TWO____FIVE____EIGHT____THREE__ or gp___ONE____ZERO____ZERO____SEVEN____SIX____NINE____ONE____ZERO____FOUR__ or gp___ONE____ZERO____ZERO____SEVEN____SIX____NINE____ONE____ZERO____ZERO__ or gp___ONE____ZERO____ZERO____SEVEN____FIVE____NINE____ZERO____SIX____FIVE__ or gp___ONE____ZERO____ZERO____SEVEN____SIX____FIVE____ZERO____TWO____SIX__ or gp___ONE____ZERO____ZERO____SEVEN____FIVE____EIGHT____THREE____THREE____SIX__ or gp___ONE____ZERO____ZERO____SEVEN____FIVE____NINE____FIVE____ZERO____SEVEN__ or gp___ONE____ZERO____ZERO____SEVEN____SIX____FIVE____EIGHT____NINE____ONE__ or gp___ONE____ZERO____ZERO____SEVEN____SEVEN____TWO____FOUR____FOUR____EIGHT__ or gp___ONE____ZERO____ZERO____SEVEN____SIX____THREE____EIGHT____ZERO____TWO__ or gp___ONE____ZERO____ZERO____SEVEN____SIX____NINE____SIX____FIVE____TWO__ or gp___ONE____ZERO____ZERO____SEVEN____SIX____ZERO____SIX____NINE____SIX__ or gp___ONE____ZERO____ZERO____SEVEN____FIVE____NINE____ZERO____SIX____ZERO__ or gp___ONE____ZERO____ZERO____SEVEN____FIVE____SEVEN____SIX____FIVE____EIGHT__ or gp___ONE____ZERO____ZERO____SEVEN____FIVE____EIGHT____THREE____THREE____FIVE__ or gp___ONE____ZERO____ZERO____SEVEN____FIVE____SEVEN____ONE____THREE____EIGHT__ or gp___ONE____ZERO____ZERO____SEVEN____SIX____NINE____SEVEN____ONE____ZERO__ or gp___ONE____ZERO____ZERO____SEVEN____SEVEN____FOUR____THREE____THREE____THREE__ or gp___ONE____ZERO____ZERO____SEVEN____FIVE____TWO____ZERO____SIX____FOUR__ or gp___ONE____ZERO____ZERO____SEVEN____SIX____SIX____NINE____ONE____SEVEN__ or gp___ONE____ZERO____ZERO____SEVEN____SIX____ONE____EIGHT____SIX____ZERO__ or gp___ONE____ZERO____ZERO____SEVEN____SIX____ONE____FOUR____SIX____FOUR__ or gp___ONE____ZERO____ZERO____SEVEN____SIX____TWO____EIGHT____TWO____FOUR__ or gp___ONE____ZERO____ZERO____SEVEN____SEVEN____ZERO____ONE____SEVEN____SEVEN__ or gp___ONE____ZERO____ZERO____SEVEN____SEVEN____FOUR____EIGHT____FIVE____EIGHT__ or gp___ONE____ZERO____ZERO____SEVEN____SEVEN____ONE____ONE____EIGHT____EIGHT__ or gp___ONE____ZERO____ZERO____SEVEN____SIX____ONE____EIGHT____SEVEN____EIGHT__ or gp___ONE____ZERO____ZERO____SEVEN____SIX____SEVEN____SEVEN____EIGHT____NINE__ or gp___ONE____ZERO____ZERO____SEVEN____SEVEN____ONE____FIVE____EIGHT____SEVEN__ or gp___ONE____ZERO____ZERO____SEVEN____SEVEN____THREE____TWO____EIGHT____SEVEN__ or gp___ONE____ZERO____ZERO____SEVEN____SIX____SIX____SEVEN____TWO____FIVE__ or gp___ONE____ZERO____THREE____ONE____SIX____TWO____EIGHT____EIGHT____FIVE__ or gp___ONE____ZERO____ZERO____SEVEN____SIX____ONE____FIVE____NINE____FIVE__ or gp___ONE____ZERO____ZERO____SEVEN____FIVE____TWO____SIX____EIGHT____SEVEN__ or gp___ONE____ZERO____ZERO____SEVEN____SIX____TWO____ONE____FOUR____SEVEN__ or gp___ONE____ZERO____ZERO____SEVEN____FIVE____SEVEN____ONE____SEVEN____ONE__ or gp___ONE____ZERO____ZERO____SEVEN____SIX____EIGHT____NINE____TWO____ZERO__ or gp___ONE____ZERO____ZERO____SEVEN____FIVE____FOUR____ZERO____SIX____FIVE__ or gp___ONE____ZERO____ZERO____SEVEN____FIVE____SIX____SEVEN____SEVEN____TWO__ or gp___ONE____ZERO____ZERO____SEVEN____SIX____SEVEN____THREE____ONE____TWO__ or gp___ONE____ZERO____ZERO____SEVEN____SIX____EIGHT____ONE____TWO____TWO__ or gp___ONE____ZERO____ZERO____SEVEN____SEVEN____ZERO____TWO____THREE____ONE__ or gp___ONE____ZERO____ZERO____SEVEN____SIX____SEVEN____ONE____TWO____FOUR__ or gp___ONE____ZERO____ZERO____SEVEN____FIVE____SIX____FIVE____ZERO____NINE__ or gp___ONE____ZERO____ZERO____SEVEN____FIVE____THREE____FOUR____ONE____EIGHT__ or gp___ONE____ZERO____ZERO____SEVEN____FIVE____NINE____THREE____FIVE____SIX__ or gp___ONE____ZERO____ZERO____SEVEN____FIVE____NINE____ZERO____TWO____SIX__ or gp___ONE____ZERO____ZERO____SEVEN____SEVEN____THREE____TWO____ONE____THREE__ or gp___ONE____ZERO____ZERO____SEVEN____SEVEN____FOUR____ONE____SEVEN____FIVE__ or gp___ONE____ZERO____ZERO____SEVEN____FIVE____FIVE____ONE____SEVEN____NINE__ or gp___ONE____ZERO____ZERO____SEVEN____SIX____ZERO____SEVEN____SEVEN____SEVEN__ or gp___ONE____ZERO____ZERO____SEVEN____SIX____FOUR____EIGHT____FOUR____TWO__ or gp___ONE____ZERO____ZERO____SEVEN____SIX____ZERO____THREE____SEVEN____ZERO__ or gp___ONE____ZERO____ZERO____SEVEN____FIVE____ZERO____FIVE____SEVEN____FIVE__ or gp___ONE____ZERO____ZERO____SEVEN____SIX____EIGHT____NINE____SEVEN____NINE__ or gp___ONE____ZERO____ZERO____SEVEN____SEVEN____ONE____ZERO____ZERO____FIVE__ or gp___ONE____ZERO____ZERO____SEVEN____SIX____FOUR____SIX____EIGHT____TWO__ or gp___ONE____ZERO____ZERO____SEVEN____SEVEN____ZERO____EIGHT____SIX____SEVEN__ or gp___ONE____ZERO____ZERO____SIX____EIGHT____NINE____TWO____ZERO____EIGHT__ or gp___ONE____ZERO____ZERO____SEVEN____FIVE____EIGHT____ONE____NINE____SIX__ or gp___ONE____ZERO____ZERO____SEVEN____SIX____ZERO____FOUR____TWO____FOUR__ or gp___ONE____ZERO____ZERO____SEVEN____FIVE____SIX____SIX____SIX____THREE__ or gp___ONE____ZERO____ZERO____SIX____EIGHT____NINE____FOUR____THREE____SEVEN__ or gp___ONE____ZERO____ZERO____SEVEN____SIX____THREE____THREE____FIVE____NINE__ or gp___ONE____ZERO____ZERO____SEVEN____SIX____EIGHT____SIX____FIVE____FOUR__ or gp___ONE____ZERO____ZERO____SIX____EIGHT____NINE____ZERO____TWO____ONE__ or gp___ONE____ZERO____ZERO____SEVEN____FIVE____THREE____NINE____FOUR____THREE__ or gp___ONE____ZERO____ZERO____SEVEN____FIVE____ZERO____FIVE____FIVE____TWO__ or gp___ONE____ZERO____ZERO____SIX____EIGHT____NINE____FOUR____FOUR____ZERO__ or gp___ONE____ZERO____ZERO____SEVEN____FIVE____ONE____TWO____SIX____NINE__ or gp___ONE____ZERO____ZERO____SEVEN____FIVE____SEVEN____EIGHT____NINE____ZERO__ or gp___ONE____ZERO____ZERO____SEVEN____SIX____FOUR____SIX____TWO____ZERO__ or gp___ONE____ZERO____ZERO____SEVEN____FIVE____TWO____FIVE____EIGHT____TWO__ or gp___ONE____ZERO____ZERO____SEVEN____SIX____SEVEN____THREE____FIVE____FOUR__ or gp___ONE____ZERO____ZERO____SEVEN____SIX____SEVEN____NINE____FIVE____FOUR__ or gp___ONE____ZERO____ZERO____SIX____EIGHT____NINE____ZERO____NINE____ZERO__ or gp___ONE____ZERO____ZERO____SEVEN____SIX____TWO____ZERO____FOUR____THREE__ or gp___ONE____ZERO____ZERO____SEVEN____SIX____ZERO____FOUR____FIVE____SIX__ or gp___ONE____ZERO____ZERO____SEVEN____SEVEN____TWO____FIVE____ONE____ONE__ or gp___ONE____ZERO____ZERO____SEVEN____FIVE____THREE____TWO____NINE____EIGHT__ or gp___ONE____ZERO____ZERO____SIX____EIGHT____NINE____ONE____NINE____ONE__ or gp___ONE____ZERO____ZERO____SEVEN____FIVE____SEVEN____NINE____ONE____NINE__ or gp___ONE____ZERO____ZERO____SEVEN____SEVEN____TWO____ONE____TWO____THREE__ or gp___ONE____ZERO____ZERO____SEVEN____SIX____ONE____ONE____THREE____NINE__ or gp___ONE____ZERO____ZERO____SEVEN____SIX____SEVEN____SIX____FIVE____NINE__ or gp___ONE____ZERO____ZERO____SEVEN____FIVE____EIGHT____SEVEN____ONE____EIGHT__ or gp___ONE____ZERO____ZERO____SEVEN____SEVEN____TWO____FOUR____SIX____ZERO__ or gp___ONE____ZERO____ZERO____SEVEN____SIX____FIVE____FIVE____FOUR____FOUR__ or gp___ONE____ZERO____ZERO____SEVEN____SIX____THREE____ONE____FIVE____NINE__ or gp___ONE____ZERO____SEVEN____NINE____SEVEN____SEVEN____SEVEN____FOUR____THREE__ or gp___ONE____ZERO____ZERO____SEVEN____SEVEN____ZERO____THREE____EIGHT____EIGHT__ or gp___ONE____ZERO____ZERO____SEVEN____SEVEN____THREE____ZERO____FIVE____NINE__ or gp___ONE____ZERO____ZERO____SEVEN____SIX____SEVEN____THREE____SEVEN____ZERO__ or gp___ONE____ZERO____ZERO____SEVEN____FIVE____FOUR____FOUR____SEVEN____THREE__ or gp___ONE____ZERO____ZERO____SIX____EIGHT____NINE____FOUR____THREE____EIGHT__ or gp___ONE____ZERO____ZERO____SEVEN____SEVEN____FOUR____ZERO____TWO____EIGHT__ or gp___ONE____ZERO____ZERO____SEVEN____FIVE____TWO____FOUR____NINE____THREE__ or gp___ONE____ZERO____ZERO____SEVEN____SIX____ZERO____EIGHT____ONE____TWO__ or gp___ONE____ZERO____ZERO____SEVEN____SEVEN____ZERO____SIX____SIX____ZERO__ or gp___ONE____ZERO____ZERO____SEVEN____FIVE____ZERO____FIVE____ZERO____EIGHT__ or gp___ONE____ZERO____ZERO____SEVEN____FIVE____TWO____TWO____NINE____TWO__ or gp___ONE____ZERO____ZERO____SEVEN____SIX____THREE____ZERO____THREE____ZERO__ or gp___ONE____ZERO____ZERO____SEVEN____SIX____SEVEN____ZERO____SIX____THREE__ or gp___ONE____ZERO____ZERO____SEVEN____SEVEN____THREE____THREE____FIVE____TWO__ or gp___ONE____ZERO____ZERO____SEVEN____SEVEN____THREE____TWO____ZERO____FOUR__ or gp___ONE____ZERO____ZERO____SEVEN____SIX____SEVEN____FOUR____ZERO____FIVE__ or gp___ONE____ZERO____ZERO____SEVEN____FIVE____EIGHT____TWO____SEVEN____EIGHT__ or gp___ONE____ZERO____ZERO____SEVEN____FIVE____ONE____ONE____SIX____TWO__ or gp___ONE____ZERO____ZERO____SEVEN____SEVEN____FOUR____TWO____ONE____SIX__ or gp___ONE____ZERO____ZERO____SEVEN____SEVEN____THREE____FOUR____ZERO____ONE__ or gp___ONE____ZERO____ZERO____SEVEN____FIVE____FOUR____FOUR____SIX____TWO__ or gp___ONE____ZERO____ZERO____SEVEN____FIVE____TWO____ONE____FOUR____THREE__ or gp___ONE____ZERO____ZERO____SEVEN____FIVE____FIVE____ZERO____FIVE____SIX__ or gp___ONE____ZERO____ZERO____SEVEN____FIVE____NINE____TWO____ONE____ZERO__ or gp___ONE____ZERO____ZERO____SEVEN____SIX____THREE____THREE____EIGHT____THREE__ or gp___ONE____ZERO____ZERO____SEVEN____SIX____SIX____NINE____SIX____ZERO__ or gp___ONE____ZERO____ZERO____SEVEN____SIX____SIX____SIX____NINE____ONE__ or gp___ONE____ZERO____ZERO____SEVEN____FIVE____EIGHT____TWO____ZERO____SIX__ or gp___ONE____ZERO____ZERO____SEVEN____FIVE____ONE____FOUR____FIVE____ONE__ or gp___ONE____ZERO____ZERO____SEVEN____FIVE____NINE____TWO____FOUR____ONE__ or gp___ONE____ZERO____ZERO____SEVEN____FIVE____SIX____EIGHT____FIVE____TWO__ or gp___ONE____ZERO____ZERO____SEVEN____FIVE____THREE____ONE____TWO____EIGHT__ or gp___ONE____ZERO____ZERO____SEVEN____SEVEN____THREE____SIX____ONE____FOUR__ or gp___ONE____ZERO____ZERO____SEVEN____FIVE____THREE____SEVEN____FOUR____SIX__ or gp___ONE____ZERO____ZERO____SEVEN____SIX____EIGHT____FIVE____FOUR____NINE__ or gp___ONE____ZERO____ZERO____SEVEN____SIX____FIVE____EIGHT____SIX____FIVE__ or gp___ONE____ZERO____ZERO____SEVEN____SIX____SEVEN____FOUR____SIX____FIVE__ or gp___ONE____ZERO____ZERO____SEVEN____FIVE____FOUR____TWO____SIX____ZERO__ or gp___ONE____ZERO____ZERO____SEVEN____SEVEN____FOUR____TWO____NINE____FIVE__ or gp___ONE____ZERO____ZERO____SEVEN____SEVEN____ONE____TWO____NINE____ZERO__ or gp___ONE____ZERO____ZERO____SEVEN____FIVE____FIVE____THREE____EIGHT____FOUR__ or gp___ONE____ZERO____ZERO____SEVEN____SIX____SIX____EIGHT____TWO____EIGHT__ or gp___ONE____ZERO____ZERO____SEVEN____SIX____SIX____THREE____ONE____EIGHT__ or gp___ONE____ZERO____ZERO____SEVEN____SIX____EIGHT____TWO____FIVE____ONE__ or gp___ONE____ZERO____ZERO____SIX____EIGHT____NINE____FOUR____THREE____TWO__ or gp___ONE____ZERO____ZERO____SEVEN____SEVEN____TWO____THREE____FIVE____ZERO__ or gp___ONE____ZERO____ZERO____SEVEN____SIX____NINE____NINE____ZERO____FOUR__ or gp___ONE____ZERO____ZERO____SEVEN____SEVEN____TWO____TWO____ONE____FOUR__ or gp___ONE____ZERO____ZERO____SEVEN____FIVE____TWO____TWO____TWO____SEVEN__ or gp___ONE____ZERO____ZERO____SEVEN____SIX____FIVE____SIX____ZERO____THREE__ or gp___ONE____ZERO____ZERO____SEVEN____FIVE____THREE____SEVEN____THREE____NINE__ or gp___ONE____ZERO____ZERO____SEVEN____FIVE____TWO____THREE____ZERO____THREE__ or gp___ONE____ONE____EIGHT____TWO____THREE____SEVEN____NINE____SIX____EIGHT__ or gp___ONE____ZERO____ZERO____SEVEN____FIVE____SEVEN____ONE____ONE____EIGHT__ or gp___ONE____ZERO____ZERO____SEVEN____SIX____FOUR____TWO____NINE____FOUR__ or gp___ONE____ZERO____ZERO____SEVEN____FIVE____SIX____SEVEN____FOUR____ZERO__ or gp___ONE____ZERO____ZERO____SEVEN____SIX____SEVEN____ZERO____SIX____ZERO__ or gp___ONE____ZERO____ZERO____SEVEN____FIVE____THREE____EIGHT____EIGHT____ONE__ or gp___ONE____ZERO____ZERO____SEVEN____SEVEN____ONE____ZERO____SIX____EIGHT__ or gp___ONE____ZERO____ZERO____SEVEN____FIVE____TWO____ZERO____EIGHT____FOUR__ or gp___ONE____ZERO____ZERO____SEVEN____FIVE____SEVEN____ZERO____FOUR____SEVEN__ or gp___ONE____ZERO____ZERO____SEVEN____SEVEN____THREE____TWO____SIX____FOUR__ or gp___ONE____ZERO____ZERO____SEVEN____SEVEN____TWO____EIGHT____FIVE____NINE__ or gp___ONE____ZERO____ZERO____SEVEN____SIX____NINE____SIX____SEVEN____NINE__ or gp___ONE____ZERO____ZERO____SEVEN____SEVEN____TWO____ONE____NINE____THREE__ or gp___ONE____ZERO____ZERO____SEVEN____SIX____TWO____ONE____SEVEN____FIVE__ or gp___ONE____ZERO____ZERO____SEVEN____SIX____THREE____FOUR____NINE____FOUR__ or gp___ONE____ZERO____ZERO____SEVEN____FIVE____FOUR____NINE____FOUR____ZERO__ or gp___ONE____ZERO____ZERO____SEVEN____FIVE____ONE____TWO____NINE____ONE__ or gp___ONE____ZERO____THREE____ONE____SIX____ZERO____THREE____TWO____SEVEN__ or gp___ONE____ZERO____ZERO____SIX____EIGHT____NINE____ZERO____TWO____NINE__ or gp___ONE____ZERO____ZERO____SEVEN____SIX____FIVE____FIVE____ONE____SIX__ or gp___ONE____ZERO____ZERO____SEVEN____SIX____SEVEN____FOUR____FOUR____SIX__ or gp___ONE____ZERO____ZERO____SEVEN____SIX____ONE____SIX____ONE____THREE__ or gp___ONE____ZERO____ZERO____SEVEN____SIX____FOUR____NINE____SIX____SEVEN__ or gp___ONE____ZERO____ZERO____SEVEN____FIVE____THREE____FIVE____FIVE____FIVE__ or gp___ONE____ZERO____ZERO____SEVEN____SIX____ZERO____FIVE____EIGHT____NINE__ or gp___ONE____ZERO____ZERO____SEVEN____SIX____SEVEN____SIX____NINE____ONE__ or gp___ONE____ZERO____ZERO____SEVEN____SIX____SIX____FOUR____ONE____EIGHT__ or gp___ONE____ZERO____ZERO____SEVEN____FIVE____SIX____TWO____FIVE____TWO__ or gp___ONE____ZERO____ZERO____SEVEN____FIVE____FIVE____SEVEN____ONE____FOUR__ or gp___ONE____ZERO____ZERO____SEVEN____SIX____SEVEN____ZERO____NINE____ONE__ or gp___ONE____ZERO____ZERO____SEVEN____SIX____SIX____ZERO____SIX____FIVE__ or gp___ONE____ZERO____ZERO____SEVEN____FIVE____TWO____SIX____FOUR____FOUR__ or gp___ONE____ZERO____ZERO____SEVEN____FIVE____ONE____NINE____FOUR____ONE__ or gp___ONE____ZERO____ZERO____SEVEN____FIVE____ZERO____FIVE____NINE____THREE__ or gp___ONE____ZERO____ZERO____SEVEN____SIX____SIX____TWO____ONE____TWO__ or gp___ONE____ZERO____ZERO____SEVEN____SEVEN____THREE____THREE____FIVE____ONE__ or gp___ONE____ZERO____ZERO____SEVEN____SEVEN____FOUR____THREE____ZERO____SIX__ or gp___ONE____ZERO____ZERO____SEVEN____FIVE____FOUR____FIVE____FOUR____FOUR__ or gp___ONE____ZERO____ZERO____SEVEN____SIX____NINE____ZERO____SEVEN____SEVEN__ or gp___ONE____ZERO____ZERO____SEVEN____SIX____NINE____ZERO____TWO____FOUR__ or gp___ONE____ZERO____ZERO____SEVEN____SIX____FIVE____EIGHT____TWO____NINE__ or gp___ONE____ZERO____ZERO____SEVEN____SEVEN____TWO____SEVEN____FOUR____THREE__ or gp___ONE____ZERO____ZERO____SEVEN____FIVE____ONE____FOUR____NINE____TWO__ or gp___ONE____ZERO____ZERO____SIX____EIGHT____NINE____THREE____ONE____FOUR__ or gp___ONE____ZERO____ZERO____SEVEN____FIVE____FIVE____EIGHT____SIX____THREE__ or gp___ONE____ZERO____ZERO____SEVEN____FIVE____FOUR____SEVEN____THREE____FOUR__ or gp___ONE____ZERO____ZERO____SEVEN____SIX____SIX____SIX____EIGHT____THREE__ or gp___ONE____ZERO____ZERO____SEVEN____SIX____ONE____NINE____SIX____NINE__ or gp___ONE____ZERO____ZERO____SEVEN____SIX____TWO____ONE____ONE____FIVE__ or gp___ONE____ZERO____ZERO____SIX____EIGHT____NINE____ZERO____TWO____ZERO__ or gp___ONE____ZERO____ZERO____SEVEN____FIVE____TWO____FOUR____FOUR____FIVE__ or gp___ONE____ZERO____ZERO____SEVEN____SIX____ONE____ONE____TWO____ONE__ or gp___ONE____ZERO____ZERO____SEVEN____SIX____THREE____SEVEN____EIGHT____ZERO__ or gp___ONE____ZERO____ZERO____SEVEN____FIVE____FOUR____SEVEN____SIX____SEVEN__ or gp___ONE____ZERO____ZERO____SEVEN____SEVEN____FOUR____FOUR____ONE____ONE__ or gp___ONE____ZERO____ZERO____SEVEN____SIX____FOUR____SIX____THREE____EIGHT__ or gp___ONE____ZERO____ZERO____SEVEN____SIX____NINE____SIX____NINE____FIVE__ or gp___ONE____ZERO____ZERO____SEVEN____SIX____THREE____ONE____ONE____FOUR__ or gp___ONE____ZERO____ZERO____SEVEN____SIX____FIVE____FIVE____ONE____ONE__ or gp___ONE____ZERO____ZERO____SEVEN____SEVEN____ONE____TWO____FIVE____SIX__ or gp___ONE____ZERO____ZERO____SEVEN____FIVE____ONE____SEVEN____SEVEN____FOUR__ or gp___ONE____ZERO____ZERO____SEVEN____FIVE____SEVEN____TWO____THREE____NINE__ or gp___ONE____ZERO____ZERO____SEVEN____FIVE____NINE____THREE____TWO____THREE__ or gp___ONE____ZERO____ZERO____SEVEN____FIVE____TWO____SIX____ZERO____SIX__ or gp___ONE____ZERO____ZERO____SEVEN____SIX____SEVEN____ZERO____NINE____EIGHT__ or gp___ONE____ZERO____ZERO____SEVEN____SEVEN____ZERO____FIVE____TWO____ONE__ or gp___ONE____ZERO____ZERO____SEVEN____SIX____TWO____ZERO____ONE____NINE__ or gp___ONE____ZERO____ZERO____SEVEN____SIX____ZERO____ZERO____EIGHT____ONE__ or gp___ONE____ZERO____ZERO____SEVEN____FIVE____SEVEN____FOUR____THREE____NINE__ or gp___ONE____ZERO____ZERO____SEVEN____SEVEN____ONE____SEVEN____SEVEN____NINE__ or gp___ONE____ZERO____ZERO____SEVEN____SIX____EIGHT____FIVE____SIX____FOUR__ or gp___ONE____ZERO____ZERO____SEVEN____FIVE____FIVE____SIX____EIGHT____FOUR__ or gp___ONE____ZERO____ZERO____SEVEN____FIVE____ONE____NINE____ZERO____FIVE__ or gp___ONE____ZERO____ZERO____SEVEN____FIVE____NINE____THREE____TWO____FIVE__ or gp___ONE____ZERO____ZERO____SEVEN____SIX____ZERO____SIX____EIGHT____THREE__ or gp___ONE____ZERO____ZERO____SEVEN____SIX____SEVEN____FIVE____TWO____SEVEN__ or gp___ONE____ZERO____THREE____ONE____FIVE____EIGHT____EIGHT____ZERO____THREE__ or gp___ONE____ZERO____ZERO____SEVEN____FIVE____TWO____ONE____EIGHT____TWO__ or gp___ONE____ZERO____ZERO____SEVEN____SEVEN____TWO____SEVEN____SEVEN____ZERO__ or gp___ONE____ZERO____ZERO____SIX____EIGHT____NINE____FOUR____SIX____EIGHT__ or gp___ONE____ZERO____ZERO____SEVEN____SIX____SEVEN____ZERO____FIVE____EIGHT__ or gp___ONE____ZERO____ZERO____SEVEN____FIVE____NINE____THREE____EIGHT____ONE__ or gp___ONE____ZERO____ZERO____SEVEN____FIVE____SIX____ONE____ZERO____NINE__ or gp___ONE____ZERO____ZERO____SEVEN____FIVE____ZERO____SEVEN____FOUR____THREE__ or gp___ONE____ZERO____ZERO____SEVEN____SIX____NINE____NINE____EIGHT____EIGHT__ or gp___ONE____ZERO____ZERO____SEVEN____SIX____TWO____FIVE____ZERO____TWO__ or gp___ONE____ZERO____ZERO____SEVEN____SIX____NINE____TWO____FIVE____FIVE__ or gp___ONE____ZERO____ZERO____SEVEN____SIX____SIX____EIGHT____SEVEN____ONE__ or gp___ONE____ZERO____ZERO____SEVEN____SIX____SEVEN____ONE____SEVEN____FIVE__ or gp___ONE____ZERO____ZERO____SEVEN____SIX____THREE____FOUR____SEVEN____ONE__ or gp___ONE____ZERO____ZERO____SEVEN____FIVE____EIGHT____TWO____THREE____NINE__ or gp___ONE____ZERO____ZERO____SEVEN____SIX____SIX____EIGHT____FIVE____SIX__ or gp___ONE____ZERO____ZERO____SEVEN____SIX____SEVEN____TWO____FOUR____FIVE__ or gp___ONE____ZERO____ZERO____SEVEN____FIVE____SIX____NINE____SEVEN____THREE__ or gp___ONE____ZERO____ZERO____SEVEN____FIVE____ONE____ONE____TWO____THREE__ or gp___ONE____ZERO____ZERO____SEVEN____SIX____SEVEN____FIVE____EIGHT____ZERO__ or gp___ONE____ZERO____ZERO____SEVEN____FIVE____NINE____ONE____NINE____FOUR__ or gp___ONE____ZERO____ZERO____SEVEN____FIVE____ONE____SIX____EIGHT____EIGHT__ or gp___ONE____ZERO____ZERO____SEVEN____SIX____EIGHT____SIX____FIVE____SIX__ or gp___ONE____ZERO____ZERO____SEVEN____SEVEN____ZERO____SIX____TWO____SIX__ or gp___ONE____ZERO____ZERO____SEVEN____FIVE____TWO____TWO____FIVE____SIX__ or gp___ONE____ZERO____ZERO____SEVEN____SIX____ZERO____FOUR____NINE____SIX__ or gp___ONE____ZERO____ZERO____SEVEN____SEVEN____FOUR____TWO____TWO____TWO__ or gp___ONE____ZERO____ZERO____SEVEN____SIX____FIVE____ONE____SIX____TWO__ or gp___ONE____ZERO____ZERO____SEVEN____SEVEN____ZERO____ZERO____THREE____FOUR__ or gp___ONE____ZERO____ZERO____SEVEN____SIX____ONE____SEVEN____TWO____FIVE__ or gp___ONE____ZERO____ZERO____SEVEN____SEVEN____ZERO____SIX____SEVEN____NINE__ or gp___ONE____ZERO____ZERO____SEVEN____SIX____SIX____EIGHT____FIVE____FOUR__ or gp___ONE____ZERO____ZERO____SEVEN____FIVE____NINE____THREE____NINE____THREE__ or gp___ONE____ZERO____ZERO____SEVEN____FIVE____FOUR____EIGHT____ONE____FOUR__ or gp___ONE____ZERO____ZERO____SEVEN____FIVE____ONE____EIGHT____NINE____SEVEN__ or gp___ONE____ZERO____ZERO____SEVEN____FIVE____NINE____FIVE____ZERO____THREE__ or gp___ONE____ZERO____ZERO____SIX____EIGHT____NINE____FOUR____THREE____FOUR__ or gp___ONE____ZERO____ZERO____SEVEN____FIVE____SIX____TWO____FOUR____SIX__ or gp___ONE____ZERO____ZERO____SEVEN____SEVEN____TWO____ONE____SIX____EIGHT__ or gp___ONE____ZERO____ZERO____SEVEN____SIX____ONE____SEVEN____ONE____TWO__ or gp___ONE____ZERO____ZERO____SIX____EIGHT____NINE____TWO____TWO____ZERO__ or gp___ONE____ZERO____ZERO____SIX____EIGHT____NINE____FOUR____THREE____ZERO__ or gp___ONE____ZERO____ZERO____SEVEN____SIX____SEVEN____THREE____TWO____NINE__ or gp___ONE____ZERO____ZERO____SEVEN____FIVE____SIX____SEVEN____THREE____ONE__ or gp___ONE____ZERO____ZERO____SEVEN____SIX____ZERO____THREE____SEVEN____TWO__ or gp___ONE____ZERO____ZERO____SEVEN____FIVE____FOUR____EIGHT____ONE____THREE__ or gp___ONE____ZERO____ZERO____SEVEN____FIVE____THREE____TWO____NINE____FOUR__ or gp___ONE____ZERO____ZERO____SEVEN____SIX____SEVEN____EIGHT____TWO____FIVE__ or gp___ONE____ZERO____ZERO____SEVEN____SIX____FOUR____ZERO____FIVE____SEVEN__ or gp___ONE____ZERO____ZERO____SEVEN____SIX____ZERO____ZERO____TWO____SEVEN__ or gp___ONE____ZERO____ZERO____SEVEN____FIVE____ONE____THREE____FIVE____SIX__ or gp___ONE____ZERO____ZERO____SEVEN____SIX____FIVE____SIX____NINE____SEVEN__ or gp___ONE____ZERO____ZERO____SEVEN____SIX____FIVE____NINE____EIGHT____SIX__ or gp___ONE____ZERO____ZERO____SEVEN____SEVEN____FIVE____ZERO____ZERO____ZERO__ or gp___ONE____ZERO____ZERO____SEVEN____FIVE____THREE____ONE____TWO____THREE__ or gp___ONE____ZERO____ZERO____SEVEN____SIX____EIGHT____TWO____SIX____FIVE__ or gp___ONE____ZERO____ZERO____SEVEN____SEVEN____FOUR____NINE____FIVE____SEVEN__ or gp___ONE____ZERO____ZERO____SEVEN____FIVE____ONE____ONE____NINE____SIX__ or gp___ONE____ZERO____ZERO____SEVEN____SIX____FOUR____SEVEN____SIX____EIGHT__ or gp___ONE____ZERO____ZERO____SEVEN____SEVEN____ONE____ONE____ZERO____SIX__ or gp___ONE____ZERO____ZERO____SEVEN____SIX____FIVE____SEVEN____FIVE____THREE__ or gp___ONE____ZERO____ZERO____SIX____EIGHT____NINE____ONE____NINE____NINE__ or gp___ONE____ZERO____THREE____ONE____SIX____ONE____ONE____ZERO____FOUR__ or gp___ONE____ZERO____ZERO____SEVEN____SEVEN____ONE____SEVEN____EIGHT____SEVEN__ or gp___ONE____ZERO____ZERO____SEVEN____SIX____NINE____FOUR____ONE____SEVEN__ or gp___ONE____ZERO____ZERO____SEVEN____SEVEN____TWO____ONE____FOUR____TWO__ or gp___ONE____ZERO____ZERO____SEVEN____SIX____THREE____SEVEN____SEVEN____FIVE__ or gp___ONE____ZERO____ZERO____SEVEN____SEVEN____FOUR____TWO____FOUR____EIGHT__ or gp___ONE____ZERO____ZERO____SEVEN____FIVE____ONE____ONE____NINE____THREE__ or gp___ONE____ZERO____ZERO____SEVEN____SIX____ONE____SEVEN____SIX____FIVE__ or gp___ONE____ZERO____ZERO____SEVEN____SEVEN____TWO____NINE____FIVE____TWO__ or gp___ONE____ZERO____ZERO____SEVEN____FIVE____EIGHT____FOUR____ZERO____FOUR__ or gp___ONE____ZERO____ZERO____SEVEN____SIX____FOUR____ZERO____EIGHT____EIGHT__ or gp___ONE____ZERO____ZERO____SEVEN____FIVE____EIGHT____NINE____FIVE____ONE__ or gp___ONE____ZERO____ZERO____SEVEN____FIVE____SEVEN____NINE____FOUR____SEVEN__ or gp___ONE____ZERO____ZERO____SEVEN____FIVE____EIGHT____EIGHT____ONE____FOUR__ or gp___ONE____ZERO____ZERO____SEVEN____SIX____TWO____TWO____EIGHT____FIVE__ or gp___ONE____ZERO____ZERO____SEVEN____FIVE____ZERO____SIX____TWO____TWO__ or gp___ONE____ZERO____ZERO____SEVEN____FIVE____NINE____FIVE____EIGHT____THREE__ or gp___ONE____ZERO____ZERO____SEVEN____SIX____SEVEN____ONE____THREE____EIGHT__ or gp___ONE____ZERO____ZERO____SEVEN____SEVEN____FOUR____SIX____SIX____EIGHT__ or gp___ONE____ONE____THREE____EIGHT____THREE____ZERO____SIX____SIX____THREE__ or gp___ONE____ZERO____ZERO____SEVEN____FIVE____SIX____ONE____EIGHT____SIX__ or gp___ONE____ZERO____ZERO____SEVEN____SEVEN____TWO____TWO____TWO____FIVE__ or gp___ONE____ZERO____ZERO____SIX____EIGHT____NINE____THREE____ZERO____ONE__ or gp___ONE____ZERO____ZERO____SEVEN____SEVEN____TWO____ONE____ZERO____TWO__ or gp___ONE____ZERO____ZERO____SEVEN____FIVE____SIX____FOUR____ONE____ZERO__ or gp___ONE____ZERO____ZERO____SEVEN____FIVE____ONE____FOUR____FOUR____TWO__ or gp___ONE____ZERO____ZERO____SEVEN____FIVE____NINE____ZERO____ZERO____THREE__ or gp___ONE____ZERO____ZERO____SEVEN____FIVE____FIVE____SEVEN____THREE____NINE__ or gp___ONE____ZERO____ZERO____SEVEN____FIVE____SIX____FOUR____THREE____EIGHT__ or gp___ONE____ZERO____ZERO____SEVEN____FIVE____TWO____ONE____TWO____NINE__ or gp___ONE____ZERO____ZERO____SEVEN____SEVEN____ONE____FIVE____EIGHT____NINE__ or gp___ONE____ZERO____ZERO____SEVEN____FIVE____NINE____SIX____FOUR____EIGHT__ or gp___ONE____ZERO____ZERO____SEVEN____FIVE____FOUR____ONE____NINE____ZERO__ or gp___ONE____ZERO____ZERO____SEVEN____SIX____ZERO____ONE____TWO____SIX__ or gp___ONE____ZERO____ZERO____SEVEN____SEVEN____FOUR____EIGHT____THREE____ZERO__ or gp___ONE____ZERO____ZERO____SEVEN____FIVE____FOUR____EIGHT____EIGHT____THREE__ or gp___ONE____ZERO____ZERO____SEVEN____FIVE____ONE____FOUR____NINE____ONE__ or gp___ONE____ZERO____ZERO____SEVEN____SEVEN____ZERO____FOUR____FOUR____SEVEN__ or gp___ONE____ZERO____ZERO____SEVEN____SEVEN____TWO____FIVE____EIGHT____EIGHT__ or gp___ONE____ZERO____ZERO____SEVEN____SIX____ONE____FIVE____TWO____THREE__ or gp___ONE____ZERO____ZERO____SIX____EIGHT____NINE____FOUR____TWO____FOUR__ or gp___ONE____ZERO____ZERO____SEVEN____SIX____SEVEN____SEVEN____THREE____NINE__ or gp___ONE____ZERO____ZERO____SEVEN____FIVE____FOUR____ZERO____EIGHT____FOUR__ or gp___ONE____ZERO____ZERO____SEVEN____SIX____ONE____FOUR____NINE____ONE__ or gp___ONE____ZERO____ZERO____SEVEN____SIX____FIVE____FOUR____SIX____FIVE__ or gp___ONE____ZERO____ZERO____SEVEN____FIVE____EIGHT____EIGHT____TWO____SEVEN__ or gp___ONE____ZERO____ZERO____SEVEN____SIX____SEVEN____SIX____THREE____THREE__ or gp___ONE____ZERO____ZERO____SEVEN____SEVEN____ONE____SIX____FOUR____EIGHT__ or gp___ONE____ZERO____ZERO____SEVEN____SEVEN____FOUR____SEVEN____FIVE____SEVEN__ or gp___ONE____ZERO____ZERO____SEVEN____SEVEN____ZERO____NINE____TWO____TWO__ or gp___ONE____ZERO____ZERO____SEVEN____SIX____FIVE____ZERO____FIVE____FIVE__ or gp___ONE____ZERO____ZERO____SEVEN____SIX____SEVEN____NINE____TWO____NINE__ or gp___ONE____ZERO____ZERO____SEVEN____FIVE____ONE____THREE____NINE____ONE__ or gp___ONE____ZERO____ZERO____SEVEN____SEVEN____ONE____FIVE____FIVE____ZERO__ or gp___ONE____ZERO____ZERO____SEVEN____SIX____TWO____ONE____SIX____SIX__ or gp___ONE____ZERO____ZERO____SEVEN____SIX____SIX____NINE____TWO____THREE__ or gp___ONE____ZERO____ZERO____SEVEN____SEVEN____FOUR____ZERO____TWO____NINE__ or gp___ONE____ZERO____ZERO____SEVEN____FIVE____SEVEN____EIGHT____SEVEN____FIVE__ or gp___ONE____ZERO____ZERO____SEVEN____FIVE____FOUR____SIX____NINE____EIGHT__ or gp___ONE____ZERO____ZERO____SEVEN____SIX____ONE____FIVE____THREE____TWO__ or gp___ONE____ZERO____ZERO____SIX____EIGHT____NINE____THREE____SEVEN____THREE__ or gp___ONE____ZERO____ZERO____SEVEN____FIVE____TWO____SEVEN____FOUR____NINE__ or gp___ONE____ZERO____ZERO____SEVEN____SIX____SIX____SEVEN____ZERO____THREE__ or gp___ONE____ZERO____ZERO____SEVEN____SEVEN____ONE____SEVEN____ONE____SEVEN__ or gp___ONE____ZERO____ZERO____SEVEN____FIVE____THREE____NINE____SIX____TWO__ or gp___ONE____ZERO____ZERO____SEVEN____FIVE____TWO____NINE____SIX____ZERO__ or gp___ONE____ZERO____ZERO____SEVEN____SEVEN____ZERO____NINE____FOUR____THREE__ or gp___ONE____ZERO____ZERO____SEVEN____SIX____ONE____SIX____EIGHT____THREE__ or gp___ONE____ZERO____ZERO____SEVEN____FIVE____ZERO____EIGHT____SIX____SIX__ or gp___ONE____ZERO____ZERO____SEVEN____FIVE____TWO____SEVEN____ZERO____NINE__ or gp___ONE____ZERO____ZERO____SEVEN____FIVE____NINE____EIGHT____SIX____FOUR__ or gp___ONE____ZERO____ZERO____SEVEN____SIX____SEVEN____SEVEN____ONE____SEVEN__ or gp___ONE____ZERO____ZERO____SEVEN____SIX____ZERO____TWO____SIX____ZERO__ or gp___ONE____ZERO____ZERO____SEVEN____SIX____SEVEN____THREE____SEVEN____THREE__ or gp___ONE____ZERO____ZERO____SEVEN____SIX____FOUR____EIGHT____EIGHT____FIVE__ or